One subsystem of GCA_010669225.1 (dienerlab/2026_strain_course), a genome-scale metabolic model of an organism or community that the file does not name: 19 reactions and 6 genes.

- PPi + D-fructose-6-phosphate → Phosphate + H+ + D-fructose-1,6-bisphosphate in the cytosol. diphosphate:D-fructose-6-phosphate 1-phosphotransferase (EC 2.7.1.90), encoded by CP048627_1_2448 or CP048627_1_438.
- D-fructose-1,6-bisphosphate ⇌ Glycerone-phosphate + Glyceraldehyde3-phosphate in the cytosol. D-fructose-1,6-bisphosphate D-glyceraldehyde-3-phosphate-lyase (glycerone-phosphate-forming) (EC 4.1.2.13), encoded by CP048627_1_511 or CP048627_1_630.
- Sedoheptulose 1,7-bisphosphate ⇌ Glycerone-phosphate + D-Erythrose4-phosphate in the cytosol. Sedoheptulose 1,7-bisphosphate D-glyceraldehyde-3-phosphate-lyase (EC 4.1.2.13), encoded by CP048627_1_511 or CP048627_1_630.
- D-fructose-1-phosphate ⇌ Glycerone-phosphate + D-Glyceraldehyde in the cytosol. D-Fructose 1-phosphate D-glyceraldehyde-3-phosphate-lyase (EC 4.1.2.13), encoded by CP048627_1_511 or CP048627_1_630.
- 1,6-di-O-phosphonato-beta-D-fructofuranose ⇌ Glycerone-phosphate + Glyceraldehyde3-phosphate in the cytosol. beta-D-fructose-1,6-bisphosphate D-glyceraldehyde-3-phosphate-lyase (glycerone-phosphate-forming) (EC 4.1.2.13), encoded by CP048627_1_511 or CP048627_1_630.
- D-fructose-6-phosphate + Glyceraldehyde3-phosphate ⇌ D-Xylulose5-phosphate + D-Erythrose4-phosphate in the cytosol. D-Fructose 6-phosphate:D-glyceraldehyde-3-phosphate glycolaldehyde transferase (EC 2.2.1.1), encoded by CP048627_1_478 or CP048627_1_757.
- D-Ribulose5-phosphate ⇌ D-Xylulose5-phosphate in the cytosol. D-Ribulose-5-phosphate 3-epimerase (EC 5.1.3.1), no gene assigned.
- Glyceraldehyde3-phosphate + Sedoheptulose7-phosphate ⇌ ribose-5-phosphate + D-Xylulose5-phosphate in the cytosol. Sedoheptulose-7-phosphate:D-glyceraldehyde-3-phosphate glycolaldehyde transferase (EC 2.2.1.1), encoded by CP048627_1_478 or CP048627_1_757.
- ribose-5-phosphate ⇌ D-Ribulose5-phosphate in the cytosol. D-ribose-5-phosphate aldose-ketose-isomerase (EC 5.3.1.6), no gene assigned.
- alpha-D-Ribose 5-phosphate ⇌ D-Ribulose5-phosphate in the cytosol. D-ribose-5-phosphate aldose-ketose-isomerase (EC 5.3.1.6), no gene assigned.
- ribose-5-phosphate + Aminofructose 6-phosphate ⇌ Sedoheptulose7-phosphate + Iminoerythrose 4-phosphate in the cytosol. sedoheptulose-7-phosphate:D-glyceraldehyde-3-phosphate glycolaldehydetransferase (EC 2.2.1.1), encoded by CP048627_1_478 or CP048627_1_757.
- TPP + Sedoheptulose7-phosphate ⇌ ribose-5-phosphate + 2-(1,2-Dihydroxyethyl)-TPP in the cytosol. D-Sedoheptulose-7-phosphate:thiamin diphosphate glycolaldehydetransferase (EC 2.2.1.1), encoded by CP048627_1_478 or CP048627_1_757.
- TPP + D-Xylulose5-phosphate ⇌ Glyceraldehyde3-phosphate + 2-(1,2-Dihydroxyethyl)-TPP in the cytosol. D-xylulose-5-phosphate:thiamin diphosphate glycolaldehydetransferase (EC 2.2.1.1), encoded by CP048627_1_478 or CP048627_1_757.
- Glyceraldehyde3-phosphate + Sedoheptulose7-phosphate ⇌ D-Xylulose5-phosphate + alpha-D-Ribose 5-phosphate in the cytosol. Sedoheptulose-7-phosphate:D-glyceraldehyde-3-phosphate glycolaldehyde transferase (EC 2.2.1.1), encoded by CP048627_1_478 or CP048627_1_757.
- Glyceraldehyde3-phosphate + 6-O-phosphonato-beta-D-fructofuranose ⇌ D-Xylulose5-phosphate + D-Erythrose4-phosphate in the cytosol. beta-D-Fructose 6-phosphate:D-glyceraldehyde-3-phosphate glycolaldehyde transferase (EC 2.2.1.1), encoded by CP048627_1_478 or CP048627_1_757.
- Aminofructose 6-phosphate + alpha-D-Ribose 5-phosphate ⇌ Sedoheptulose7-phosphate + Iminoerythrose 4-phosphate in the cytosol. sedoheptulose-7-phosphate:D-glyceraldehyde-3-phosphate glycolaldehydetransferase (EC 2.2.1.1), encoded by CP048627_1_478 or CP048627_1_757.
- TPP + Sedoheptulose7-phosphate ⇌ 2-(1,2-Dihydroxyethyl)-TPP + alpha-D-Ribose 5-phosphate in the cytosol. D-Sedoheptulose-7-phosphate:thiamin diphosphate glycolaldehydetransferase (EC 2.2.1.1), encoded by CP048627_1_478 or CP048627_1_757.
- PPi + 6-O-phosphonato-beta-D-fructofuranose → Phosphate + H+ + 1,6-di-O-phosphonato-beta-D-fructofuranose in the cytosol. diphosphate:beta-D-fructose-6-phosphate 1-phosphotransferase (EC 2.7.1.90), encoded by CP048627_1_2448 or CP048627_1_438.
- L-ribulose-5-phosphate ⇌ L-Xylulose 5-phosphate in the cytosol. Ribulose Phosphate 3 Epimerase (EC 5.1.3.1), no gene assigned.

Genes: CP048627_1_2448, CP048627_1_438, CP048627_1_478, CP048627_1_757, CP048627_1_511, CP048627_1_630

Subsystem: pentose phosphate pathway (non-oxidative branch) II